Valine, leucine, and isoleucine metabolism in Lactobacillus iners UPII 143 D
Subsystem of AGORA2 Lactobacillus iners UPII 143 D, a genome-scale metabolic model of Lactobacillus iners UPII 143 D, version 2.01. It holds 5 reactions and 2 genes.
Reactions are grouped by the subsystem they have in other AGORA2 strains.

1. Isoleucine Transaminase, EC 2.6.1.42
   2-Oxoglutarate + L-isoleucine ⇌ 3-methyl-2-oxopentanoate + L-glutamate  (cytoplasm)
   Rhea 24804; KEGG R02199; MetaNetX MNXR96228

2. 2-oxoisovalerate dehydrogenase (acylating; 3-methyl-2-oxopentanoate), EC 1.2.1.25
   3-methyl-2-oxopentanoate + CoA + NAD+ → 2-methylbutanoyl-CoA(4-) + CO2 + NADH  (cytoplasm)
   MetaNetX MNXR79602

3. Leucine Transaminase, EC 2.6.1.42, 2.6.1.6, 2.6.1.67
   2-Oxoglutarate + L-leucine ⇌ 4-methyl-2-oxopentanoate + L-glutamate  (cytoplasm)
   Rhea 18324; KEGG R01090; MetaNetX MNXR96229

4. 2-oxoisovalerate dehydrogenase (acylating; 4-methyl-2-oxopentaoate), EC 1.2.1.25
   4-methyl-2-oxopentanoate + CoA + NAD+ ⇌ CO2 + Isovaleryl-CoA + NADH  (cytoplasm)
   MetaNetX MNXR3955

5. 2-Methylacetyl-CoA thiolase, EC 2.3.1.16
   2-methylacetoacetyl-CoA(4-) + CoA → Acetyl-CoA + Propanoyl-CoA  (cytoplasm)
   Genes: HMPREF0522_RS00740 or WP_006729604.1
   MetaNetX MNXR342